1196160.3 (emmamglass/PATHGENN): D-Alanine metabolism
Organism: Listeria monocytogenes serotype 4b str. 81-0592
4 reactions and 7 genes.
The model file names no subsystems; reactions are grouped by the subsystem or pathway that their identifiers have in BiGG, VMH, KEGG or MetaCyc, so a group may be only a fragment of its pathway.
Gene identifiers with a prefix, such as lmf:LMOf2365_0905, appear to be sequence matches in KEGG and can belong to other species.

reaction | equation | compartment | EC | gene rule | PMID
rxn38030_c: ALAR | L-Alanine <-> D-Alanine | cytosol | 5.1.1.1 | lmf:LMOf2365_0905 or rrs:RoseRS_2559 | -
rxn06227_c: D-Alanine:poly(ribitol phosphate) ligase (AMP-forming) | D-Alanine + (Ribitol phosphate)n + ATP <-> O-D-Alanyl-poly(ribitol phosphate) + PPi + AMP + H+ | cytosol | 6.1.1.13 | lmog:BN389_10040 or lmo:lmo0972 | -
rxn38070_c: ALAALAr | ATP + 2 D-Alanine -> Ala-Ala + ADP + Phosphate + H+ | cytosol | 6.3.2.4 | emt:CPZ25_010890 or lmf:LMOf2365_0872 | -
rxn27774_c: D-Alanine Aminotransferase | 2-Oxoglutarate + D-Alanine <-> Pyruvate + D-Glutamate | cytosol | 2.6.1.21 | lmf:LMOf2365_1641 | -